Pathway: Homologous recombination - Vibrio sp. B1Z05
KEGG pathway viq03440
Organism: Vibrio sp. B1Z05 (Prokaryotes > Bacteria > other Gammaproteobacteria > Vibrio)
Genes are placed on KEGG's reference pathway by orthology. The organism may not use every step.
Only part of this genome's gene assignments is listed here.
Class: Genetic Information Processing > Replication and repair

Homologous recombination (HR) is essential for the accurate repair of DNA double-strand breaks (DSBs), potentially lethal lesions. HR takes place in the late S-G2 phase of the cell cycle and involves the generation of a single-stranded region of DNA, followed by strand invasion, formation of a Holliday junction, DNA synthesis using the intact strand as a template, branch migration and resolution. It is investigated that RecA/Rad51 family proteins play a central role. The breast cancer susceptibility protein Brca2 and the RecQ helicase BLM (Bloom syndrome mutated) are tumor suppressors that maintain genome integrity, at least in part, through HR.

## Genes
- pnp (QV280_02590): polyribonucleotide nucleotidyltransferase [K00962; EC 2.7.7.8]
- ruvC (QV280_07715): crossover junction endodeoxyribonuclease RuvC [K01159; EC 3.1.21.10]
- polA (QV280_00455): DNA polymerase I [K02335; EC 2.7.7.7]
- dnaE (QV280_09360): DNA polymerase III subunit alpha [K02337; EC 2.7.7.7]
- recA (QV280_10555): recombination protein RecA [K03553]
- recQ (QV280_12560): ATP-dependent DNA helicase RecQ [K03654; EC 5.6.2.4]
- recG (QV280_00685): ATP-dependent DNA helicase RecG [K03655; EC 5.6.2.4]
